Transport, Inner Membrane in Escherichia coli str. K-12 substr. MG1655 (part 1 of 2)
Subsystem of eco_can_v1 (matthewmoore1/Limonene-Project), a genome-scale metabolic model of Escherichia coli str. K-12 substr. MG1655. It holds 321 reactions and 247 genes.
The model file names no subsystems; reactions are grouped by the subsystem or pathway that their identifiers have in BiGG, VMH, KEGG or MetaCyc, so a group may be only a fragment of its pathway.

- 1,2-Diacyl-sn-glycerol (didodecanoyl, n-C12:0) [periplasm] -> 1,2-Diacyl-sn-glycerol (didodecanoyl, n-C12:0) [cytoplasm]. 1,2 diacylglycerol transport via flipping (periplasm to cytoplasm, n-C12:0), no gene assigned.
- 1,2-Diacyl-sn-glycerol (ditetradecanoyl, n-C14:0) [periplasm] -> 1,2-Diacyl-sn-glycerol (ditetradecanoyl, n-C14:0) [cytoplasm]. 1,2 diacylglycerol transport via flipping (periplasm to cytoplasm, n-C14:0), no gene assigned.
- 1,2-Diacyl-sn-glycerol (ditetradec-7-enoyl, n-C14:1) [periplasm] -> 1,2-Diacyl-sn-glycerol (ditetradec-7-enoyl, n-C14:1) [cytoplasm]. 1,2 diacylglycerol transport via flipping (periplasm to cytoplasm, n-C14:1), no gene assigned.
- 1,2-Diacyl-sn-glycerol (dihexadecanoyl, n-C16:0) [periplasm] -> 1,2-Diacyl-sn-glycerol (dihexadecanoyl, n-C16:0) [cytoplasm]. 1,2 diacylglycerol transport via flipping (periplasm to cytoplasm, n-C16:0), no gene assigned.
- 1,2-Diacyl-sn-glycerol (dihexadec-9-enoyl, n-C16:1) [periplasm] -> 1,2-Diacyl-sn-glycerol (dihexadec-9-enoyl, n-C16:1) [cytoplasm]. 1,2 diacylglycerol transport via flipping (periplasm to cytoplasm, n-C16:1), no gene assigned.
- 1,2-Diacyl-sn-glycerol (dioctadecanoyl, n-C18:0) [periplasm] -> 1,2-Diacyl-sn-glycerol (dioctadecanoyl, n-C18:0) [cytoplasm]. 1,2 diacylglycerol transport via flipping (periplasm to cytoplasm, n-C18:0), no gene assigned.
- 1,2-Diacyl-sn-glycerol (dioctadec-11-enoyl, n-C18:1) [periplasm] -> 1,2-Diacyl-sn-glycerol (dioctadec-11-enoyl, n-C18:1) [cytoplasm]. 1,2 diacylglycerol transport via flipping (periplasm to cytoplasm, n-C18:1), no gene assigned.
- (R)-Propane-1,2-diol [periplasm] <-> (R)-Propane-1,2-diol [cytoplasm]. (R)-Propane-1,2-diol facilitated transport (periplasm), no gene assigned.
- (S)-Propane-1,2-diol [periplasm] <-> (S)-Propane-1,2-diol [cytoplasm]. (S)-Propane-1,2-diol facilitated transport (periplasm), no gene assigned.
- 1,4-alpha-D-glucan [periplasm] + ATP [cytoplasm] + H2O [cytoplasm] -> 1,4-alpha-D-glucan [cytoplasm] + ADP [cytoplasm] + H+ [cytoplasm] + Phosphate [cytoplasm]. 1,4-alpha-D-glucan transport via ABC system (periplasm), encoded by malE and malF and malG and malK.
- 2,3-diaminopropionate [periplasm] + H+ [periplasm] -> 2,3-diaminopropionate [cytoplasm] + H+ [cytoplasm]. 2,3-diaminopropionate transport in via proton symport, no gene assigned.
- 2-dodecanoyl-sn-glycerol 3-phosphate [periplasm] -> 2-dodecanoyl-sn-glycerol 3-phosphate [cytoplasm]. 2-Acyl-sn-glycero-3-phosphatidate (n-C12:0) transporter via facilitated diffusion (periplasm), encoded by lplT.
- 2-tetradecanoyl-sn-glycerol 3-phosphate [periplasm] -> 2-tetradecanoyl-sn-glycerol 3-phosphate [cytoplasm]. 2-Acyl-sn-glycero-3-phosphatidate (n-C14:0) transporter via facilitated diffusion (periplasm), encoded by lplT.
- 2-tetradec-7-enoyl-sn-glycerol 3-phosphate [periplasm] -> 2-tetradec-7-enoyl-sn-glycerol 3-phosphate [cytoplasm]. 2-Acyl-sn-glycero-3-phosphatidate (n-C14:1) transporter via facilitated diffusion (periplasm), encoded by lplT.
- 2-hexadecanoyl-sn-glycerol 3-phosphate [periplasm] -> 2-hexadecanoyl-sn-glycerol 3-phosphate [cytoplasm]. 2-Acyl-sn-glycero-3-phosphatidate (n-C16:0) transporter via facilitated diffusion (periplasm), encoded by lplT.
- 2-hexadec-9-enoyl-sn-glycerol 3-phosphate [periplasm] -> 2-hexadec-9-enoyl-sn-glycerol 3-phosphate [cytoplasm]. 2-Acyl-sn-glycero-3-phosphatidate (n-C16:1) transporter via facilitated diffusion (periplasm), encoded by lplT.
- 2-octadecanoyl-sn-glycerol 3-phosphate [periplasm] -> 2-octadecanoyl-sn-glycerol 3-phosphate [cytoplasm]. 2-Acyl-sn-glycero-3-phosphatidate (n-C18:0) transporter via facilitated diffusion (periplasm), encoded by lplT.
- 2-octadec-11-enoyl-sn-glycerol 3-phosphate [periplasm] -> 2-octadec-11-enoyl-sn-glycerol 3-phosphate [cytoplasm]. 2-Acyl-sn-glycero-3-phosphatidate (n-C18:1) transporter via facilitated diffusion (periplasm), encoded by lplT.
- 2-Acyl-sn-glycero-3-phosphoethanolamine (n-C12:0) [periplasm] -> 2-Acyl-sn-glycero-3-phosphoethanolamine (n-C12:0) [cytoplasm]. 2-Acyl-sn-glycero-3-phosphoethanolamine (n-C12:0) transporter via facilitated diffusion (periplasm), encoded by lplT.
- 2-Acyl-sn-glycero-3-phosphoethanolamine (n-C14:0) [periplasm] -> 2-Acyl-sn-glycero-3-phosphoethanolamine (n-C14:0) [cytoplasm]. 2-Acyl-sn-glycero-3-phosphoethanolamine (n-C14:0) transporter via facilitated diffusion (periplasm), encoded by lplT.
- 2-Acyl-sn-glycero-3-phosphoethanolamine (n-C14:1) [periplasm] -> 2-Acyl-sn-glycero-3-phosphoethanolamine (n-C14:1) [cytoplasm]. 2-Acyl-sn-glycero-3-phosphoethanolamine (n-C14:1) transporter via facilitated diffusion (periplasm), encoded by lplT.
- 2-Acyl-sn-glycero-3-phosphoethanolamine (n-C16:0) [periplasm] -> 2-Acyl-sn-glycero-3-phosphoethanolamine (n-C16:0) [cytoplasm]. 2-Acyl-sn-glycero-3-phosphoethanolamine (n-C16:0) transporter via facilitated diffusion (periplasm), encoded by lplT.
- 2-Acyl-sn-glycero-3-phosphoethanolamine (n-C16:1) [periplasm] -> 2-Acyl-sn-glycero-3-phosphoethanolamine (n-C16:1) [cytoplasm]. 2-Acyl-sn-glycero-3-phosphoethanolamine (n-C16:1) transporter via facilitated diffusion (periplasm), encoded by lplT.
- 2-Acyl-sn-glycero-3-phosphoethanolamine (n-C18:0) [periplasm] -> 2-Acyl-sn-glycero-3-phosphoethanolamine (n-C18:0) [cytoplasm]. 2-Acyl-sn-glycero-3-phosphoethanolamine (n-C18:0) transporter via facilitated diffusion (periplasm), encoded by lplT.
- 2-Acyl-sn-glycero-3-phosphoethanolamine (n-C18:1) [periplasm] -> 2-Acyl-sn-glycero-3-phosphoethanolamine (n-C18:1) [cytoplasm]. 2-Acyl-sn-glycero-3-phosphoethanolamine (n-C18:1) transporter via facilitated diffusion (periplasm), encoded by lplT.
- 2-Acyl-sn-glycero-3-phosphoglycerol (n-C12:0) [periplasm] -> 2-Acyl-sn-glycero-3-phosphoglycerol (n-C12:0) [cytoplasm]. 2-Acyl-sn-glycero-3-phosphoglycerol (n-C12:0) transporter via facilitated diffusion (periplasm), encoded by lplT.
- 2-Acyl-sn-glycero-3-phosphoglycerol (n-C14:0) [periplasm] -> 2-Acyl-sn-glycero-3-phosphoglycerol (n-C14:0) [cytoplasm]. 2-Acyl-sn-glycero-3-phosphoglycerol (n-C14:0) transporter via facilitated diffusion (periplasm), encoded by lplT.
- 2-Acyl-sn-glycero-3-phosphoglycerol (n-C14:1) [periplasm] -> 2-Acyl-sn-glycero-3-phosphoglycerol (n-C14:1) [cytoplasm]. 2-Acyl-sn-glycero-3-phosphoglycerol (n-C14:1) transporter via facilitated diffusion (periplasm), encoded by lplT.
- 2-Acyl-sn-glycero-3-phosphoglycerol (n-C16:0) [periplasm] -> 2-Acyl-sn-glycero-3-phosphoglycerol (n-C16:0) [cytoplasm]. 2-Acyl-sn-glycero-3-phosphoglycerol (n-C16:0) transporter via facilitated diffusion (periplasm), encoded by lplT.
- 2-Acyl-sn-glycero-3-phosphoglycerol (n-C16:1) [periplasm] -> 2-Acyl-sn-glycero-3-phosphoglycerol (n-C16:1) [cytoplasm]. 2-Acyl-sn-glycero-3-phosphoglycerol (n-C16:1) transporter via facilitated diffusion (periplasm), encoded by lplT.
- 2-Acyl-sn-glycero-3-phosphoglycerol (n-C18:0) [periplasm] -> 2-Acyl-sn-glycero-3-phosphoglycerol (n-C18:0) [cytoplasm]. 2-Acyl-sn-glycero-3-phosphoglycerol (n-C18:0) transporter via facilitated diffusion (periplasm), encoded by lplT.
- 2-Acyl-sn-glycero-3-phosphoglycerol (n-C18:1) [periplasm] -> 2-Acyl-sn-glycero-3-phosphoglycerol (n-C18:1) [cytoplasm]. 2-Acyl-sn-glycero-3-phosphoglycerol (n-C18:1) transporter via facilitated diffusion (periplasm), encoded by lplT.
- 3-Hydroxypropanoate [cytoplasm] + H+ [cytoplasm] -> 3-Hydroxypropanoate [periplasm] + H+ [periplasm]. 3-hydroxypropionate transport via proton symport (periplasm), no gene assigned.
- 5-Dehydro-D-gluconate [periplasm] + H+ [periplasm] <-> 5-Dehydro-D-gluconate [cytoplasm] + H+ [cytoplasm]. 5-Dehydro-D-gluconate transport via proton symport, reversible (periplasm), encoded by idnT.
- 5-Methylthio-D-ribose [cytoplasm] + H+ [cytoplasm] -> 5-Methylthio-D-ribose [periplasm] + H+ [periplasm]. 5-Methylthio-D-ribose transport via proton symport (periplasm), no gene assigned.
- Acetoacetate [periplasm] + H+ [periplasm] <-> Acetoacetate [cytoplasm] + H+ [cytoplasm]. acetoacetate transport via proton symport  (periplasm), encoded by atoE.
- Acetaldehyde [periplasm] <-> Acetaldehyde [cytoplasm]. acetaldehyde reversible transport (periplasm), spontaneous (no gene).
- N-Acetyl-D-glucosamine [periplasm] + Phosphoenolpyruvate [cytoplasm] -> N-Acetyl-D-glucosamine 6-phosphate [cytoplasm] + Pyruvate [cytoplasm]. N-Acetyl-D-glucosamine transport via PEP:Pyr PTS  (periplasm), encoded by (crr and ptsG and ptsH and ptsI) or (nagE and ptsH and ptsI).
- H+ [periplasm] + Pyruvate [periplasm] <-> H+ [cytoplasm] + Pyruvate [cytoplasm]. pyruvate reversible transport via proton symport (periplasm), no gene assigned.
- N-Acetyl-D-mannosamine [periplasm] + Phosphoenolpyruvate [cytoplasm] -> N-Acetyl-D-mannosamine 6-phosphate [cytoplasm] + Pyruvate [cytoplasm]. N-acetyl-D-mannosamine transport via PTS  (periplasm), encoded by manX and manY and manZ and ptsH and ptsI.
- N-Acetylmuramate [periplasm] + Phosphoenolpyruvate [cytoplasm] -> N-acetylmuramate 6-phosphate [cytoplasm] + Pyruvate [cytoplasm]. N-acetylmuramate transport via PEP:Pyr PTS (periplasm), encoded by crr and murP and ptsH and ptsI.
- N-Acetylneuraminate [periplasm] + H+ [periplasm] -> N-Acetylneuraminate [cytoplasm] + H+ [cytoplasm]. N-acetylneuraminate proton symport (periplasm), encoded by nanT.
- O-Acetyl-L-serine [cytoplasm] -> O-Acetyl-L-serine [periplasm]. O-Acetyl-L-serine export via facilitated transport, encoded by eamB or eamA.
- Acetate [periplasm] + H+ [periplasm] <-> Acetate [cytoplasm] + H+ [cytoplasm]. acetate reversible transport via proton symport (periplasm), no gene assigned.
- Acetate [periplasm] + Sodium [periplasm] -> Acetate [cytoplasm] + Sodium [cytoplasm]. Na+/Acetate symport (periplasm), encoded by actP.
- Adenine [periplasm] + H+ [periplasm] <-> Adenine [cytoplasm] + H+ [cytoplasm]. adenine transport via proton symport (reversible) (periplasm), encoded by xanP or adeP.
- Adenosine [periplasm] + H+ [periplasm] -> Adenosine [cytoplasm] + H+ [cytoplasm]. adenosine transport in via proton symport (periplasm), encoded by nupG or nupC.
- Adenosylcobalamin [periplasm] + ATP [cytoplasm] + H2O [cytoplasm] -> Adenosylcobalamin [cytoplasm] + ADP [cytoplasm] + H+ [cytoplasm] + Phosphate [cytoplasm]. Adenosylcobalamin transport via ABC system (periplasm), encoded by btuC and btuD and btuF.
- 2-Oxoglutarate [periplasm] + H+ [periplasm] <-> 2-Oxoglutarate [cytoplasm] + H+ [cytoplasm]. 2-oxoglutarate reversible transport via symport (periplasm), encoded by kgtP.
- D-Alanyl-D-alanine [periplasm] + ATP [cytoplasm] + H2O [cytoplasm] -> ADP [cytoplasm] + D-Alanyl-D-alanine [cytoplasm] + H+ [cytoplasm] + Phosphate [cytoplasm]. D-alanyl-D-alanine (DalaDala) transport via ABC system (periplasm), encoded by (ddpA and ddpB and ddpC and ddpD and ddpF) or (dppA and dppB and dppC and dppD and dppF).
- L-Alanine [periplasm] + ATP [cytoplasm] + H2O [cytoplasm] -> ADP [cytoplasm] + L-Alanine [cytoplasm] + H+ [cytoplasm] + Phosphate [cytoplasm]. L-alanine transport via ABC system (periplasm), encoded by livF and livG and livH and livJ and livM.
- L-Alanine [periplasm] + H+ [periplasm] -> L-Alanine [cytoplasm] + H+ [cytoplasm]. L-alanine transport in via proton symport (periplasm), encoded by cycA.
- L-Alanine [periplasm] + Sodium [periplasm] -> L-Alanine [cytoplasm] + Sodium [cytoplasm]. L-alanine transport in via sodium symport (periplasm), encoded by yaaJ.
- Allantoin [periplasm] + H+ [periplasm] <-> Allantoin [cytoplasm] + H+ [cytoplasm]. allantoin transport in via proton symport (periplasm), encoded by allW.
- D-Allose [periplasm] + ATP [cytoplasm] + H2O [cytoplasm] -> ADP [cytoplasm] + D-Allose [cytoplasm] + H+ [cytoplasm] + Phosphate [cytoplasm]. D-allose transport via ABC system (periplasm), encoded by alsA and alsB and alsC.
- Aerobactin [periplasm] + ATP [cytoplasm] + H2O [cytoplasm] -> ADP [cytoplasm] + Aerobactin [cytoplasm] + H+ [cytoplasm] + Phosphate [cytoplasm]. aerobactin transport via ABC system (periplasm), encoded by fhuB and fhuC and fhuD.
- Arbutin [periplasm] + Phosphoenolpyruvate [cytoplasm] -> Arbutin 6-phosphate [cytoplasm] + Pyruvate [cytoplasm]. arbutin transport via PEP:Pyr PTS (periplasm), encoded by (bglF and ptsH and ptsI) or (ascF and ptsH and ptsI).
- L-Ascorbate [periplasm] + Phosphoenolpyruvate [cytoplasm] -> L-ascorbate-6-phosphate [cytoplasm] + Pyruvate [cytoplasm]. L-ascorbate transport via PEP:Pyr PTS (periplasm), encoded by ptsH and ptsI and ulaC and ulaB and ulaA.
- L-Asparagine [periplasm] + ATP [cytoplasm] + H2O [cytoplasm] -> ADP [cytoplasm] + L-Asparagine [cytoplasm] + H+ [cytoplasm] + Phosphate [cytoplasm]. L-asparagine transport via ABC system (periplasm), no gene assigned.
- L-Asparagine [periplasm] + H+ [periplasm] <-> L-Asparagine [cytoplasm] + H+ [cytoplasm]. L-asparagine reversible transport via proton symport (periplasm), encoded by ansP.
- arsenite [cytoplasm] + ATP [cytoplasm] + H2O [cytoplasm] -> ADP [cytoplasm] + arsenite [periplasm] + H+ [cytoplasm] + Phosphate [cytoplasm]. arsenite efflux via ATP hydrolysis (periplasm) (EC 3.6.3.16), encoded by arsB.
- L-Aspartate [periplasm] + ATP [cytoplasm] + H2O [cytoplasm] -> ADP [cytoplasm] + L-Aspartate [cytoplasm] + H+ [cytoplasm] + Phosphate [cytoplasm]. L-aspartate transport via ABC system (periplasm) (EC 3.6.3.21), encoded by gltI and gltJ and gltK and gltL.
- L-Aspartate [periplasm] + 2 H+ [periplasm] -> L-Aspartate [cytoplasm] + 2 H+ [cytoplasm]. Aspartate transport via proton symport (2 H) (periplasm), encoded by dctA.
- L-Aspartate [periplasm] + 3 H+ [periplasm] -> L-Aspartate [cytoplasm] + 3 H+ [cytoplasm]. L-asparate transport via proton symport (3 H) (periplasm), encoded by dcuA or dcuB.
- L-Aspartate [periplasm] + H+ [periplasm] -> L-Aspartate [cytoplasm] + H+ [cytoplasm]. L-aspartate transport in via proton symport (periplasm), encoded by gltP.
- beta-Alanine [periplasm] + H+ [periplasm] -> beta-Alanine [cytoplasm] + H+ [cytoplasm]. beta-alanine transport in via proton symport (periplasm), encoded by cycA.
- Biotin [periplasm] + H+ [periplasm] -> Biotin [cytoplasm] + H+ [cytoplasm]. Biotin transport via proton symport (periplasm), no gene assigned.
- ATP [cytoplasm] + butanesulfonate [periplasm] + H2O [cytoplasm] -> ADP [cytoplasm] + butanesulfonate [cytoplasm] + H+ [cytoplasm] + Phosphate [cytoplasm]. butanesulfonate transport via ABC system (periplasm), encoded by (ssuA and ssuB and ssuC) or (tauA and tauB and tauC).
- Butyrate (n-C4:0) [periplasm] + H+ [periplasm] <-> Butyrate (n-C4:0) [cytoplasm] + H+ [cytoplasm]. Butyrate transport via proton symport, reversible (periplasm), encoded by atoE.
- ATP [cytoplasm] + Cobinamide [periplasm] + H2O [cytoplasm] -> ADP [cytoplasm] + Cobinamide [cytoplasm] + H+ [cytoplasm] + Phosphate [cytoplasm]. Cobinamide transport via ABC system (uptake, periplasm) (EC 3.6.3.33), encoded by btuC and btuD and btuF.
- ATP [cytoplasm] + Cob(I)alamin [periplasm] + H2O [cytoplasm] -> ADP [cytoplasm] + Cob(I)alamin [cytoplasm] + H+ [cytoplasm] + Phosphate [cytoplasm]. Cob(1)alamin transport via ABC system (periplasm) (EC 3.6.3.33), encoded by btuC and btuD and btuF.
- ATP [cytoplasm] + Cys-Gly [periplasm] + H2O [cytoplasm] -> ADP [cytoplasm] + Cys-Gly [cytoplasm] + H+ [cytoplasm] + Phosphate [cytoplasm]. L-Cysteinylglycine (Cys-Gly) transport via ABC system (periplasm), encoded by dppA and dppB and dppC and dppD and dppF.
- ATP [cytoplasm] + Choline [periplasm] + H2O [cytoplasm] -> ADP [cytoplasm] + Choline [cytoplasm] + H+ [cytoplasm] + Phosphate [cytoplasm]. choline transport via ABC system (periplasm), encoded by yehW and yehX and yehY and osmF.
- Choline [periplasm] + H+ [periplasm] -> Choline [cytoplasm] + H+ [cytoplasm]. choline transport via proton symport (periplasm), encoded by betT or yeaV.
- N,N'-diacetylchitobiose [periplasm] + Phosphoenolpyruvate [cytoplasm] -> diacetylchitobiose-6-phosphate [cytoplasm] + Pyruvate [cytoplasm]. chitobiose transport via PEP:Pyr PTS (periplasm), encoded by ptsI.
- CO2 [periplasm] <-> CO2 [cytoplasm]. CO2 transporter via diffusion (periplasm), spontaneous (no gene).
- ATP [cytoplasm] + coprogen [periplasm] + H2O [cytoplasm] -> ADP [cytoplasm] + coprogen [cytoplasm] + H+ [cytoplasm] + Phosphate [cytoplasm]. coprogen transport via ABC system (periplasm), encoded by fhuB and fhuC and fhuD.
- ATP [cytoplasm] + L-Carnitine [periplasm] + H2O [cytoplasm] -> ADP [cytoplasm] + L-Carnitine [cytoplasm] + H+ [cytoplasm] + Phosphate [cytoplasm]. L-carnitine transport via ABC system (periplasm), encoded by proV and proW and proX.
- L-Carnitine [periplasm] + H+ [periplasm] <-> L-Carnitine [cytoplasm] + H+ [cytoplasm]. L-carnitine outward transport (H+ antiport), encoded by proP.
- L-Carnitine [periplasm] + gamma-butyrobetaine [cytoplasm] -> L-Carnitine [cytoplasm] + gamma-butyrobetaine [periplasm]. Carnitine/butyrobetaine antiporter (periplasm), encoded by caiT.
- Cytosine [periplasm] + H+ [periplasm] -> Cytosine [cytoplasm] + H+ [cytoplasm]. cytosine transport in via proton symport (periplasm), encoded by codB.
- ATP [cytoplasm] + crotonobetaine [periplasm] + H2O [cytoplasm] -> ADP [cytoplasm] + crotonobetaine [cytoplasm] + H+ [cytoplasm] + Phosphate [cytoplasm]. crotonobetaine transport via ABC system (periplasm), encoded by proV and proW and proX.
- crotonobetaine [periplasm] + H+ [periplasm] <-> crotonobetaine [cytoplasm] + H+ [cytoplasm]. cronobetaine outward transport (H+ antiport), encoded by proP.
- Cyanate [periplasm] + H+ [periplasm] -> Cyanate [cytoplasm] + H+ [cytoplasm]. Cyanate transport via proton symport (periplasm), encoded by cynX.
- ATP [cytoplasm] + D-Cysteine [periplasm] + H2O [cytoplasm] -> ADP [cytoplasm] + D-Cysteine [cytoplasm] + H+ [cytoplasm] + Phosphate [cytoplasm]. D-cysteine uptake via ABC system (periplasm), no gene assigned.
- Cytidine [periplasm] + H+ [periplasm] -> Cytidine [cytoplasm] + H+ [cytoplasm]. cytidine transport in via proton symport (periplasm), encoded by nupC or nupG.
- Deoxyadenosine [periplasm] + H+ [periplasm] -> Deoxyadenosine [cytoplasm] + H+ [cytoplasm]. deoxyadenosine transport in via proton symport (periplasm), encoded by nupG or nupC.
- D-Alanine [periplasm] + H+ [periplasm] -> D-Alanine [cytoplasm] + H+ [cytoplasm]. D-alanine transport in via proton symport (periplasm), encoded by cycA.
- meso-2,6-Diaminoheptanedioate [periplasm] + ATP [cytoplasm] + H2O [cytoplasm] -> meso-2,6-Diaminoheptanedioate [cytoplasm] + ADP [cytoplasm] + H+ [cytoplasm] + Phosphate [cytoplasm]. M-diaminopimelic acid ABC transport (periplasm), no gene assigned.
- Deoxycytidine [periplasm] + H+ [periplasm] -> Deoxycytidine [cytoplasm] + H+ [cytoplasm]. deoxycytidine transport in via proton symport (periplasm), encoded by nupC or nupG.
- 2-Dehydro-3-deoxy-D-gluconate [periplasm] + H+ [periplasm] <-> 2-Dehydro-3-deoxy-D-gluconate [cytoplasm] + H+ [cytoplasm]. 2-dehydro-3-deoxy-D-gluconate transport via proton symport, reversible (periplasm), encoded by kdgT.
- Deoxyguanosine [periplasm] + H+ [periplasm] -> Deoxyguanosine [cytoplasm] + H+ [cytoplasm]. deoxyguanosine transport in via proton symport (periplasm), encoded by nupG.
- Dihydroxyacetone [periplasm] <-> Dihydroxyacetone [cytoplasm]. Dihydroxyacetone transport via facilitated diffusion (periplasm), no gene assigned.
- Deoxyinosine [periplasm] + H+ [periplasm] -> Deoxyinosine [cytoplasm] + H+ [cytoplasm]. deoxyinosine transport in via proton symport (periplasm), encoded by nupG.
- Dimethyl sulfoxide [periplasm] <-> Dimethyl sulfoxide [cytoplasm]. Dimethyl sulfoxide transport via diffusion (periplasm), spontaneous (no gene).
- H+ [periplasm] + D-Serine [periplasm] -> H+ [cytoplasm] + D-Serine [cytoplasm]. D-serine transport in via proton symport (periplasm), encoded by cycA.
- Deoxyuridine [periplasm] + H+ [periplasm] -> Deoxyuridine [cytoplasm] + H+ [cytoplasm]. deoxyuridine transport in via proton symport (periplasm), encoded by nupG or nupC.
- Ethanolamine [periplasm] + H+ [periplasm] -> Ethanolamine [cytoplasm] + H+ [cytoplasm]. ethanolamine transport in via proton symport, no gene assigned.
- ATP [cytoplasm] + ethanesulfonate [periplasm] + H2O [cytoplasm] -> ADP [cytoplasm] + ethanesulfonate [cytoplasm] + H+ [cytoplasm] + Phosphate [cytoplasm]. ethanesulfonate transport via ABC system (periplasm), encoded by ssuA and ssuB and ssuC.
- Ethanol [periplasm] <-> Ethanol [cytoplasm]. ethanol reversible transport via diffusion (periplasm), spontaneous (no gene).
- D-Fructose 6-phosphate [periplasm] + 2 Phosphate [cytoplasm] -> D-Fructose 6-phosphate [cytoplasm] + 2 Phosphate [periplasm]. Fructose-6-phosphate transport via phosphate antiport (periplasm), encoded by uhpT.
- Formaldehyde [periplasm] <-> Formaldehyde [cytoplasm]. formaldehyde transport via diffusion (periplasm), spontaneous (no gene).
- Enterochelin [cytoplasm] + H+ [periplasm] -> Enterochelin [periplasm] + H+ [cytoplasm]. enterochelin transport (secretion), encoded by entS.
- fructoselysine [periplasm] + H+ [periplasm] -> fructoselysine [cytoplasm] + H+ [cytoplasm]. Fructoselysine transport via proton symport (periplasm), encoded by frlA.
- D-Fructuronate [periplasm] + H+ [periplasm] <-> D-Fructuronate [cytoplasm] + H+ [cytoplasm]. D-fructuronate transport via proton symport, reversible (periplasm), encoded by gntP.
- D-Fructose [periplasm] + Phosphoenolpyruvate [cytoplasm] -> D-Fructose 6-phosphate [cytoplasm] + Pyruvate [cytoplasm]. Fructose transport via PEP:Pyr PTS (f6p generating) (periplasm), encoded by manX and manY and manZ and ptsH and ptsI.
- D-Fructose [periplasm] + Phosphoenolpyruvate [cytoplasm] -> D-Fructose 1-phosphate [cytoplasm] + Pyruvate [cytoplasm]. D-fructose transport via PEP:Pyr PTS (periplasm), encoded by fruA and fruB and ptsH and ptsI.
- L-Fucose [periplasm] + H+ [periplasm] <-> L-Fucose [cytoplasm] + H+ [cytoplasm]. L-fucose transport via proton symport (periplasm), encoded by fucP.
- Fumarate [periplasm] + 2 H+ [periplasm] -> Fumarate [cytoplasm] + 2 H+ [cytoplasm]. Fumarate transport via proton symport (2 H) (periplasm), encoded by dctA.
- Fumarate [periplasm] + 3 H+ [periplasm] -> Fumarate [cytoplasm] + 3 H+ [cytoplasm]. Fumarate transport via proton symport (3 H) (periplasm), encoded by dcuA or dcuB or dcuC.
- ATP [cytoplasm] + sn-Glycero-3-phosphocholine [periplasm] + H2O [cytoplasm] -> ADP [cytoplasm] + sn-Glycero-3-phosphocholine [cytoplasm] + H+ [cytoplasm] + Phosphate [cytoplasm]. sn-glycerol-3-phosphocholine transport via ABC system (periplasm), encoded by ugpA and ugpB and ugpC and ugpE.
- ATP [cytoplasm] + sn-Glycero-3-phosphoethanolamine [periplasm] + H2O [cytoplasm] -> ADP [cytoplasm] + sn-Glycero-3-phosphoethanolamine [cytoplasm] + H+ [cytoplasm] + Phosphate [cytoplasm]. sn-glycerol-3-phosphoethanolamine transport via ABC system (periplasm), encoded by ugpA and ugpB and ugpC and ugpE.
- ATP [cytoplasm] + Glycerophosphoglycerol [periplasm] + H2O [cytoplasm] -> ADP [cytoplasm] + Glycerophosphoglycerol [cytoplasm] + H+ [cytoplasm] + Phosphate [cytoplasm]. sn-glycerol-3-phosphoglycerol transport via ABC system (periplasm), encoded by ugpA and ugpB and ugpC and ugpE.
- ATP [cytoplasm] + sn-Glycero-3-phospho-1-inositol [periplasm] + H2O [cytoplasm] -> ADP [cytoplasm] + sn-Glycero-3-phospho-1-inositol [cytoplasm] + H+ [cytoplasm] + Phosphate [cytoplasm]. sn-glycerol-3-phosphoethanolamine transport via ABC system (periplasm), encoded by ugpA and ugpB and ugpC and ugpE.
- ATP [cytoplasm] + Glycerophosphoserine [periplasm] + H2O [cytoplasm] -> ADP [cytoplasm] + Glycerophosphoserine [cytoplasm] + H+ [cytoplasm] + Phosphate [cytoplasm]. sn-glycerol-3-phosphoserine transport via ABC system (periplasm), encoded by ugpA and ugpB and ugpC and ugpE.
- D-Glucose 6-phosphate [periplasm] + 2 Phosphate [cytoplasm] -> D-Glucose 6-phosphate [cytoplasm] + 2 Phosphate [periplasm]. Glucose-6-phosphate transport via phosphate antiport (periplasm), encoded by uhpT.
- L-Galactonate [periplasm] + H+ [periplasm] -> L-Galactonate [cytoplasm] + H+ [cytoplasm]. L-galactonate transport via proton symport (periplasm), encoded by lgoT.
- D-Galactonate [periplasm] + H+ [periplasm] -> D-Galactonate [cytoplasm] + H+ [cytoplasm]. D-galactonate transport via proton symport (periplasm), encoded by dgoT.
- D-Galactarate [periplasm] + H+ [periplasm] <-> D-Galactarate [cytoplasm] + H+ [cytoplasm]. D-galactarte transport via proton symport, reversible (periplasm), encoded by gudP or garP.
- Galactitol [periplasm] + Phosphoenolpyruvate [cytoplasm] -> Galactitol 1-phosphate [cytoplasm] + Pyruvate [cytoplasm]. Galactitol transport via PEP:Pyr PTS (periplasm), encoded by gatA and gatB and gatC and ptsH and ptsI.
- D-Galacturonate [periplasm] + H+ [periplasm] <-> D-Galacturonate [cytoplasm] + H+ [cytoplasm]. D-galacturonate transport via proton symport, reversible (periplasm), encoded by exuT.
- ATP [cytoplasm] + D-Galactose [periplasm] + H2O [cytoplasm] -> ADP [cytoplasm] + D-Galactose [cytoplasm] + H+ [cytoplasm] + Phosphate [cytoplasm]. D-galactose transport via ABC system (periplasm) (EC 3.6.3.17), encoded by (mglA and mglB and mglC) or (yjfF and ytfQ and ytfR and ytfT).
- D-Galactose [periplasm] + H+ [periplasm] -> D-Galactose [cytoplasm] + H+ [cytoplasm]. D-galactose transport in via proton symport (periplasm), encoded by galP.
- D-Glucosamine 6-phosphate [periplasm] + 2 Phosphate [cytoplasm] -> D-Glucosamine 6-phosphate [cytoplasm] + 2 Phosphate [periplasm]. D-Glucosamine 6-phosphate transport via phosphate antiport (periplasm), encoded by uhpT.
- D-Glucosamine [periplasm] + Phosphoenolpyruvate [cytoplasm] -> D-Glucosamine 6-phosphate [cytoplasm] + Pyruvate [cytoplasm]. D-glucosamine transport via PEP:Pyr PTS (periplasm), encoded by manX and manY and manZ and ptsH and ptsI.
- D-Gluconate [periplasm] + H+ [periplasm] <-> D-Gluconate [cytoplasm] + H+ [cytoplasm]. D-gluconate transport via proton symport, reversible (periplasm), encoded by gntP or gntU or gntT or idnT.
- D-Glucarate [periplasm] + H+ [periplasm] <-> D-Glucarate [cytoplasm] + H+ [cytoplasm]. D-glucarate transport via proton symport, reversible (periplasm), encoded by garP or gudP.
- D-Glucuronate [periplasm] + H+ [periplasm] <-> D-Glucuronate [cytoplasm] + H+ [cytoplasm]. D-glucuronate transport via proton symport, reversible (periplasm), encoded by kdgT or exuT.
- ATP [cytoplasm] + D-Glucose [periplasm] + H2O [cytoplasm] -> ADP [cytoplasm] + D-Glucose [cytoplasm] + H+ [cytoplasm] + Phosphate [cytoplasm]. D-glucose transport via ABC system (periplasm) (EC 3.6.3.17), encoded by mglA and mglB and mglC.
- D-Glucose [periplasm] + Phosphoenolpyruvate [cytoplasm] -> D-Glucose 6-phosphate [cytoplasm] + Pyruvate [cytoplasm]. D-glucose transport via PEP:Pyr PTS (periplasm), encoded by (crr and malX and ptsH and ptsI) or (crr and ptsG and ptsH and ptsI) or (manX and manY and manZ and ptsH and ptsI).
- D-Glucose [periplasm] + H+ [periplasm] -> D-Glucose [cytoplasm] + H+ [cytoplasm]. D-glucose transport in via proton symport (periplasm), encoded by galP.
- ATP [cytoplasm] + L-Glutamine [periplasm] + H2O [cytoplasm] -> ADP [cytoplasm] + L-Glutamine [cytoplasm] + H+ [cytoplasm] + Phosphate [cytoplasm]. L-glutamine transport via ABC system (periplasm) (EC 3.6.3.21), encoded by glnH and glnP and glnQ.
- ATP [cytoplasm] + L-Glutamate [periplasm] + H2O [cytoplasm] -> ADP [cytoplasm] + L-Glutamate [cytoplasm] + H+ [cytoplasm] + Phosphate [cytoplasm]. L-glutamate transport via ABC system (periplasm) (EC 3.6.3.21), encoded by gltI and gltJ and gltK and gltL.
- 4-Aminobutanoate [cytoplasm] + L-Glutamate [periplasm] <-> 4-Aminobutanoate [periplasm] + L-Glutamate [cytoplasm]. 4-aminobutyrate/glutamate antiport (periplasm), encoded by gadC.
- 4-Aminobutanoate [periplasm] + H+ [periplasm] -> 4-Aminobutanoate [cytoplasm] + H+ [cytoplasm]. 4-aminobutyrate transport in via proton symport (periplasm), encoded by gabP.
- L-Glutamate [periplasm] + H+ [periplasm] <-> L-Glutamate [cytoplasm] + H+ [cytoplasm]. L-glutamate transport via proton symport, reversible (periplasm), encoded by gltP.
- L-Glutamate [periplasm] + Sodium [periplasm] -> L-Glutamate [cytoplasm] + Sodium [cytoplasm]. Na+/glutamate symport (periplasm), encoded by gltS.
- D-Glyceraldehyde [periplasm] <-> D-Glyceraldehyde [cytoplasm]. Glyceraldehyde facilitated diffusion (periplasm), encoded by glpF.
- ATP [cytoplasm] + Glycine betaine [periplasm] + H2O [cytoplasm] -> ADP [cytoplasm] + Glycine betaine [cytoplasm] + H+ [cytoplasm] + Phosphate [cytoplasm]. Glycine betaine transport via ABC system (periplasm), encoded by yehW and yehX and yehY and osmF.
- Glycine betaine [periplasm] + H+ [periplasm] -> Glycine betaine [cytoplasm] + H+ [cytoplasm]. Glycine betaine transport via proton symport (periplasm), encoded by yeaV or proP.
- ATP [cytoplasm] + Glycerol 2-phosphate [periplasm] + H2O [cytoplasm] -> ADP [cytoplasm] + Glycerol 2-phosphate [cytoplasm] + H+ [cytoplasm] + Phosphate [cytoplasm]. sn-Glycerol 2-phosphate transport via ABC system (periplasm), encoded by ugpA and ugpB and ugpC and ugpE.
- ATP [cytoplasm] + Glycerol 3-phosphate [periplasm] + H2O [cytoplasm] -> ADP [cytoplasm] + Glycerol 3-phosphate [cytoplasm] + H+ [cytoplasm] + Phosphate [cytoplasm]. sn-Glycerol 3-phosphate transport via ABC system (periplasm) (EC 3.6.3.20), encoded by ugpA and ugpB and ugpC and ugpE.
- Glycerol 3-phosphate [periplasm] + Phosphate [cytoplasm] -> Glycerol 3-phosphate [cytoplasm] + Phosphate [periplasm]. Glycerol-3-phosphate : phosphate antiporter (periplasm), encoded by glpT.
- (R)-Glycerate [periplasm] + H+ [periplasm] <-> (R)-Glycerate [cytoplasm] + H+ [cytoplasm]. D-glycerate transport via proton symport, reversible (periplasm), encoded by gudP or garP.
- Glycolate [periplasm] + H+ [periplasm] <-> Glycolate [cytoplasm] + H+ [cytoplasm]. glycolate transport via proton symport, reversible (periplasm), encoded by lldP or glcA.
- Glycolate [periplasm] + Sodium [periplasm] -> Glycolate [cytoplasm] + Sodium [cytoplasm]. glycolate transport via sodium symport (periplasm), encoded by actP.
- Glycerol [cytoplasm] <-> Glycerol [periplasm]. glycerol transport via channel (periplasm), encoded by glpF (can also be spontaneous).
- Glycine [periplasm] + H+ [periplasm] -> Glycine [cytoplasm] + H+ [cytoplasm]. glycine transport in via proton symport (periplasm), encoded by cycA or yeaV.
- Glycine [periplasm] + Sodium [periplasm] -> Glycine [cytoplasm] + Sodium [cytoplasm]. glycine transport in via sodium symport (periplasm), encoded by yaaJ.
- Guanosine [periplasm] + H+ [periplasm] -> Guanosine [cytoplasm] + H+ [cytoplasm]. guanosine transport in via proton symport (periplasm), encoded by nupG.
- Guanine [periplasm] + H+ [periplasm] -> Guanine [cytoplasm] + H+ [cytoplasm]. guanine transport in via proton symport (periplasm), encoded by xanP.
- Guanine [periplasm] <-> Guanine [cytoplasm]. Guanine transport via diffusion (periplasm), no gene assigned.
- H2O [periplasm] <-> H2O [cytoplasm]. H2O transport via diffusion (periplasm), encoded by aqpZ (can also be spontaneous).
- Hydrogen sulfide [cytoplasm] -> Hydrogen sulfide [periplasm]. h2s transport (periplasm), spontaneous (no gene).
- H2 [periplasm] <-> H2 [cytoplasm]. hydrogen transport diffusion (periplasm), spontaneous (no gene).
- 3-hydroxycinnamic acid [periplasm] + H+ [periplasm] <-> 3-hydroxycinnamic acid [cytoplasm] + H+ [cytoplasm]. 3-hydroxycinnamic acid transport via proton symport, reversible (periplasm), encoded by mhpT.
- H+ [periplasm] + Hexanoate (n-C6:0) [periplasm] <-> H+ [cytoplasm] + Hexanoate (n-C6:0) [cytoplasm]. hexanoate transport via proton symport, reversible (periplasm), encoded by atoE.
- ATP [cytoplasm] + H2O [cytoplasm] + L-Histidine [periplasm] -> ADP [cytoplasm] + H+ [cytoplasm] + L-Histidine [cytoplasm] + Phosphate [cytoplasm]. L-histidine transport via ABC system (periplasm) (EC 3.6.3.21), encoded by hisJ and hisM and hisP and hisQ.
- H+ [periplasm] + L-Histidine [periplasm] <-> H+ [cytoplasm] + L-Histidine [cytoplasm]. L-histidine reversible transport via proton symport (periplasm), encoded by aroP.
- H+ [periplasm] + L-Homoserine [cytoplasm] -> H+ [cytoplasm] + L-Homoserine [periplasm]. L-homoserineserine efflux via proton symport, encoded by rhtA or rhtB.
- 3-(3-hydroxy-phenyl)propionate [periplasm] + H+ [periplasm] <-> 3-(3-hydroxy-phenyl)propionate [cytoplasm] + H+ [cytoplasm]. 3-(3-hydroxyphenyl)propionate transport via proton symport, reversible (periplasm), encoded by mhpT.
- Hypoxanthine [periplasm] <-> Hypoxanthine [cytoplasm]. Hypoxanthine transport (periplasm), no gene assigned.
- H+ [periplasm] + L-Idonate [periplasm] <-> H+ [cytoplasm] + L-Idonate [cytoplasm]. L-idonate transport via proton symport, reversible (periplasm) (EC 3.6.3), encoded by idnT.
- ATP [cytoplasm] + H2O [cytoplasm] + L-Isoleucine [periplasm] -> ADP [cytoplasm] + H+ [cytoplasm] + L-Isoleucine [cytoplasm] + Phosphate [cytoplasm]. L-isoleucine transport via ABC system (periplasm), encoded by livF and livG and livH and livJ and livM.
- H+ [periplasm] + L-Isoleucine [periplasm] <-> H+ [cytoplasm] + L-Isoleucine [cytoplasm]. L-isoleucine reversible transport via proton symport (periplasm), encoded by brnQ.
- myo-Inositol [periplasm] + Sodium [periplasm] -> myo-Inositol [cytoplasm] + Sodium [cytoplasm]. Na+/myo-inositol symporter (periplasm), encoded by yidK.